D-Glutamine and D-glutamate metabolism in Thermanaerovibrio acidaminovorans DSM 6589
Subsystem of KBase model GCF_000024905.1, a genome-scale metabolic model of Thermanaerovibrio acidaminovorans DSM 6589. It holds 3 reactions and 2 genes.
The model file names no subsystems; reactions are grouped by the subsystem or pathway that their identifiers have in BiGG, VMH, KEGG or MetaCyc, so a group may be only a fragment of its pathway.

1. UDP-N-acetylmuramate:L-alanine ligase (ADP-forming) (rxn02286_c0), EC 6.3.2.8
   ATP + L-Alanine + UDP-MurNAc -> ADP + Phosphate + H+ + UDP-N-acetylmuramoyl-L-alanine  (cytosol)
   Genes: Taci_0873

2. UDP-N-acetylmuramoyl-L-alanine:D-glutamate ligase(ADP-forming) (rxn02008_c0), EC 6.3.2.9
   ATP + D-Glutamate + UDP-N-acetylmuramoyl-L-alanine -> ADP + Phosphate + H+ + UDP-N-acetylmuramoyl-L-alanyl-D-glutamate  (cytosol)
   Genes: Taci_0870

3. glutamate racemase (rxn00193_c0), EC 5.1.1.3
   L-Glutamate -> D-Glutamate  (cytosol)

Genes: Taci_0873, Taci_0870